Fluorobenzoate degradation in Bacillus cereus BAG4X12 1
Subsystem of AGORA2 Bacillus cereus BAG4X12 1, a genome-scale metabolic model of Bacillus cereus BAG4X12 1, version 2.01. It holds 3 reactions and 1 gene.

1. 3-fluorocyclohexadiene-cis,cis-1,2-diol-1-carboxylate:NAD+oxidoreductase (decarboxylating)
   3-Fluorocyclohexadiene-cis,cis-1,2-diol-1-carboxylate + NAD+ → 3-Fluorocatechol + CO2 + NADH  (cytosol)
   Genes: WP_001048430.1

2. 4-fluorocyclohexadiene-cis,cis-1,2-diol-1-carboxylate:NAD+oxidoreductase (decarboxylating)
   4-Fluorocyclohexadiene-cis,cis-1,2-diol-1-carboxylate + NAD+ ⇌ 4-Fluorocatechol + CO2 + NADH  (cytosol)
   Genes: WP_001048430.1

3. 5-Fluorocyclohexadiene-cis,cis-1,2-diol-1-carboxylate:NAD+oxidoreductase (decarboxylating)
   5-Fluorocyclohexadiene-cis,cis-1,2-diol-1-carboxylate + NAD+ ⇌ 4-Fluorocatechol + CO2 + NADH  (cytosol)
   Genes: WP_001048430.1